PWY-8148 in an organism or community that the file does not name
Subsystem of GCA_009680455.1 (dienerlab/2026_strain_course), a genome-scale metabolic model of an organism or community that the file does not name. It holds 6 reactions and 1 gene.

1. ATP:NAD+ 2'-phosphotransferase, EC 2.7.1.23
   ATP + NAD => H+ + ADP + NADP  (cytosol)
   Genes: WKRD01000005_1_223

2. NAD kinase (GTP), EC 2.7.1.23
   NAD + GTP => H+ + NADP + GDP  (cytosol)
   Genes: WKRD01000005_1_223

3. NAD kinase (dATP), EC 2.7.1.23
   NAD + dATP => H+ + NADP + dADP  (cytosol)
   Genes: WKRD01000005_1_223

4. NAD kinase (dGTP), EC 2.7.1.23
   NAD + dGTP => H+ + NADP + dGDP  (cytosol)
   Genes: WKRD01000005_1_223

5. NAD kinase (dCTP), EC 2.7.1.23
   NAD + dCTP => H+ + NADP + dCDP  (cytosol)
   Genes: WKRD01000005_1_223

6. NAD kinase (dTTP), EC 2.7.1.23
   NAD + TTP => H+ + NADP + dTDP  (cytosol)
   Genes: WKRD01000005_1_223